Stickland Reaction in an organism or community that the file does not name
Subsystem of Bproducta.tcds.top4.gramPosN.cim8.manual (NoraBeier/cAAMsGEMs_of_SIHUMIx), a genome-scale metabolic model of an organism or community that the file does not name. It holds 3 reactions and 2 genes.
The model file names no subsystems; reactions are grouped by the subsystem or pathway that their identifiers have in BiGG, VMH, KEGG or MetaCyc, so a group may be only a fragment of its pathway.

1. D-alanine transaminase, EC 2.6.1.21
   2-Oxoglutarate + D-Alanine <-> D-Glutamate + Pyruvate  (cytosol)
   Genes: lcl_CP039126_1_prot_QMW76859_1_831

2. OIVD2E
   (S)-3-Methyl-2-oxopentanoate + Coenzyme A + 4 H+ + Nicotinamide adenine dinucleotide -> CO2 + 2-methylbutanoyl-CoA + Nicotinamide adenine dinucleotide - reduced  (cytosol)

3. VOR2bE
   3-Methyl-2-oxobutanoate + Coenzyme A + Oxidized ferredoxin -> CO2 + Reduced ferredoxin + H+ + Isobutyryl-CoA  (cytosol)
   Genes: lcl_CP039126_1_prot_QMW79711_1_3963